Central Metabolism in an organism or community that the file does not name
Subsystem of 364_or_mb1_mdr_rdr_dp_mb2_lib_bz_fix (JorgeAEP/JorgeEspejel_MasterThesis), a genome-scale metabolic model of an organism or community that the file does not name. It holds 4 reactions and 5 genes.
The model file names no subsystems; reactions are grouped by the subsystem or pathway that their identifiers have in BiGG, VMH, KEGG or MetaCyc, so a group may be only a fragment of its pathway.

1. Inositol 2-dehydrogenase (INS2D), EC 1.1.1.18
   Myo-Inositol + NAD+ → 2-Inosose + H+ + NADH  (cytosol)
   Genes: POLKBP_02864
   Rhea 16949, 16950; KEGG R01183; MetaNetX MNXR100842

2. 3-oxoacid CoA-transferase (Succinyl-CoA: acetoacetate) (OCOAT1), EC 2.8.3.5
   Acetoacetate + Succinyl-CoA ⇌ Acetoacetyl-CoA + Succinate  (cytosol)
   Genes: POLKBP_00211 or POLKBP_02659 or (POLKBP_00210 and POLKBP_00211)
   Rhea 25480, 25481; KEGG R00410; MetaNetX MNXR102148

3. Pyruvate,phosphate dikinase. (PPDK), EC 2.7.9.1
   ATP + Phosphate + Pyruvate → AMP + H+ + Phosphoenolpyruvate + Diphosphate  (cytosol)
   Genes: POLKBP_00558
   Rhea 10756, 10757; KEGG R00206; MetaNetX MNXR103107

4. Vinylacetyl-CoA Delta-isomerase (VACOAI), EC 5.3.3.3
   Vinylacetyl-CoA ⇌ Crotonoyl-CoA  (cytosol)
   Rhea 10572, 10573; KEGG R03031; MetaNetX MNXR105181

Genes: POLKBP_02864, POLKBP_00211, POLKBP_02659, POLKBP_00210, POLKBP_00558